One subsystem of AGORA2 Streptococcus agalactiae str Gottschalk 998A, a genome-scale metabolic model of Streptococcus agalactiae str Gottschalk 998A, version 2.01: 23 reactions and 28 genes.

- Acetyl-CoA + L-homoserine <=> O-Acetyl-L-homoserine + CoA in the cytosol. homoserine O-trans-acetylase (EC 2.3.1.31), no gene assigned.
- O-Acetyl-L-homoserine + Reduced thioredoxin + thiosulfate(2-) <=> Acetate + H+ + L-homocysteine + Sulfite + Oxidized thioredoxin in the cytosol. O-Acetyl-L-homoserine acetate-lyase (EC 2.5.1.49), no gene assigned.
- O-Acetyl-L-serine + Reduced thioredoxin + thiosulfate(2-) <=> Acetate + L-cysteine + H+ + Sulfite + Oxidized thioredoxin in the cytosol. cysteine synthase (Thiosulfate) (EC 2.5.1.47), encoded by SAG0215_RS117835.
- L-cysteine + H2O => Hydrogen sulfide + Ammonium + Pyruvate in the cytosol. Cysteine Desulfhydrase (EC 4.4.1.1), encoded by WP_000568316.1 or SAG0215_RS119020.
- O-Acetyl-L-serine + Hydrogen sulfide => Acetate + L-cysteine + H+ in the cytosol. cysteine synthase (EC 2.5.1.47), encoded by 1105241.3.745_5.peg.
- 3-Sulfolactate <=> H+ + Pyruvate + Sulfite in the cytosol. 3-sulfolactate bisulfite-lyase, encoded by SAG0215_RS117055 or gloA [WP_001116199.1].
- 3-mercaptopyruvate + Sulfite => Pyruvate + thiosulfate(2-) in the cytosol. 3-Mercaptopyruvate:Cyanide Sulfurtransferase (EC 2.8.1.2), encoded by SAG0215_RS113950.
- L-Methionine Sulfoxide + Reduced thioredoxin <=> H2O + L-methionine + Oxidized thioredoxin in the cytosol. L-methionine-S-oxide reductase, reversible (EC 1.8.4.13, 1.8.4.14), encoded by SAG0215_RS117185.
- ATP + H2O + L-methionine => S-Adenosyl-L-methionine + phosphate + Diphosphate in the cytosol. Methionine Adenosyltransferase (EC 2.5.1.6), encoded by SAG0215_RS115340.
- 5 Methyltetrahydropteroyltri L glutamate + S-Adenosyl-L-homocysteine + H+ <=> S-Adenosyl-L-methionine + Tetrahydropteroyltri L glutamate in the cytosol. Methyltransferase (EC 2.1.1.-), encoded by WP_000241559.1 or SAG0215_RS117955.
- 3 S-Adenosyl-L-methionine <=> 3 5-Methylthioadenosine + 4 H+ + Nicotianamine in the cytosol. S-adenosyl-L-methionine:S-adenosyl-L-methionine 3-amino-3-carboxypropyltransferase, encoded by SAG0215_RS117835.
- S-Adenosyl-L-methionine + L-homocysteine => S-Adenosyl-L-homocysteine + H+ + L-methionine in the cytosol. homocysteine S-methyltransferase (EC 2.1.1.10), encoded by 1105241.3.1074.peg.
- S-Adenosyl-L-homocysteine + H2O <=> Adenosine + L-homocysteine in the cytosol. Adenosylhomocysteinase (EC 3.3.1.1), encoded by SAG0215_RS112805 or WP_000128173.1 or WP_000158740.1.
- L-homocysteine + L-serine => L-cystathionine + H2O in the cytosol. Cystathionine Beta-Synthase (EC 4.2.1.22), encoded by 1105241.3.745_5.peg.
- L-homocysteine + S-Methyl-L-methionine => H+ + 2 L-methionine in the cytosol. Homocysteine Methyltransferase (EC 2.1.1.10), encoded by WP_000532326.1 or SAG0215_RS116210.
- 5-Methyltetrahydrofolate + L-homocysteine <=> H+ + L-methionine + 5,6,7,8-Tetrahydrofolate in the cytosol. 5-MethyltetrahydrofolateL-homocysteine S-methyltransferase (EC 2.1.1.13), no gene assigned.
- 5 Methyltetrahydropteroyltri L glutamate + L-homocysteine => L-methionine + Tetrahydropteroyltri L glutamate in the cytosol. 5 methyltetrahydropteroyltriglutamate homocysteine S methyltransferase (EC 2.1.1.14), encoded by 1105241.3.720_18.peg.
- S-Adenosyl-L-homocysteine + H2O <=> Adenine + S-Ribosyl-L-homocysteine in the cytosol. S-adenosylhomocysteine nucleosidase reversible (EC 3.2.2.9), encoded by SAG0215_RS117275 and SAG0215_RS117275.
- S-Ribosyl-L-homocysteine => 4,5-dihydroxy-2,3-pentanedione + L-homocysteine in the cytosol. S-ribosylhomocysteine cleavage enzyme (EC 4.4.1.21), encoded by SAG0215_RS118605 or WP_000159885.1.
- 3-Mercaptolactate + NAD+ <=> H+ + 3-mercaptopyruvate + NADH in the cytosol. 3-Mercaptolactate:NAD+ Oxidoreductase (EC 1.1.1.27), encoded by WP_000197055.1 or SAG0215_RS115820 or SAG0215_RS118435 or QOR44_RS04470 [WP_000127487.1].
- hydrogen cyanide + 3-mercaptopyruvate => H+ + Pyruvate + thiocyanate in the cytosol. 3-Mercaptopyruvate Sulfurtransferase (EC 2.8.1.2), encoded by SAG0215_RS113950.
- Acetyl-CoA + L-serine => O-Acetyl-L-serine + CoA in the cytosol. Serine acetyltransferase (EC 2.3.1.30), encoded by 1105241.3.1429_1.peg.
- L-serine => Ammonium + Pyruvate in the cytosol. L-Serine Ammonia-Lyase Ec:4.3.1.17, encoded by SAG0215_RS121285 and SAG0215_RS121280.

Subsystem: Methionine and cysteine metabolism